Glutathione metabolism - Helicobacter pylori 908
KEGG pathway hpi00480
Organism: Helicobacter pylori 908 (Prokaryotes > Bacteria > Campylobacterota > Helicobacter)
Genes are placed on KEGG's reference pathway by orthology. The organism may not use every step.
Class: Metabolism > Metabolism of other amino acids

Reactions
* Glutathione => Cys-Gly + L-Glutamate. Glutathione + H2O <=> Cys-Gly + L-Glutamate (R00494, EC 3.4.19.13). Catalysed by gamma-glutamyltranspeptidase / glutathione hydrolase: ggt (hp908_1114).
* Cys-Gly => Glycine + L-Cysteine. Cys-Gly + H2O <=> L-Cysteine + Glycine (R00899, EC 3.4.11.1). Catalysed by leucyl aminopeptidase: pepA (hp908_0577).
* Glutathione + L-Amino acid => (5-L-Glutamyl)-L-amino acid + Cys-Gly. Glutathione + L-Amino acid <=> Cys-Gly + (5-L-Glutamyl)-L-amino acid (R01262, EC 2.3.2.2). Catalysed by gamma-glutamyltranspeptidase / glutathione hydrolase: ggt.
* R-S-Glutathione => R-S-Cysteinylglycine + L-Glutamate. R-S-Glutathione + H2O <=> R-S-Cysteinylglycine + L-Glutamate (R03916, EC 2.3.2.2). Catalysed by gamma-glutamyltranspeptidase / glutathione hydrolase: ggt.
* R-S-Cysteinylglycine => S-Substituted L-cysteine + Glycine. R-S-Cysteinylglycine + H2O <=> S-Substituted L-cysteine + Glycine (R04951, EC 3.4.11.1). Catalysed by leucyl aminopeptidase: pepA.
* NADP+ => NADPH. Isocitrate + NADP+ <=> 2-Oxoglutarate + CO2 + NADPH + H+ (R00267, EC 1.1.1.42). Catalysed by isocitrate dehydrogenase: icd (hp908_0030).
* NADP+ => NADPH. beta-D-Glucose 6-phosphate + NADP+ <=> D-Glucono-1,5-lactone 6-phosphate + NADPH + H+ (R02736, EC 1.1.1.363, 1.1.1.49). Catalysed by glucose-6-phosphate 1-dehydrogenase: zwf (hp908_1093).
* Putrescine => Spermidine. S-Adenosylmethioninamine + Putrescine <=> 5'-Methylthioadenosine + Spermidine (R01920, EC 2.5.1.16). Catalysed by spermidine synthase: speE (hp908_0848).
* Cadaverine => Aminopropylcadaverine. S-Adenosylmethioninamine + Cadaverine <=> 5'-Methylthioadenosine + Aminopropylcadaverine (R08359, EC 2.5.1.16). Catalysed by spermidine synthase: speE.
